# Metabolic pathways - Rhodococcus sp. DN22 (part 1 of 5)
KEGG pathway rhoo01100
Organism: Rhodococcus sp. DN22 (Prokaryotes > Bacteria > Actinomycetota > Rhodococcus)
The steps and any description are KEGG's general ones. This genome's genes are matched to them by orthology.
Only part of this genome's gene assignments is listed here.
Class: Pathway map

[beta-Oxidation (module M00087, complete in this genome)]
(1) Palmitoyl-CoA <=> trans-Hexadec-2-enoyl-CoA. Palmitoyl-CoA + FAD <=> trans-Hexadec-2-enoyl-CoA + FADH2 (R01279, EC 1.3.3.6). Catalysed by acyl-CoA oxidase: RA302_08325.
(2) trans-Hexadec-2-enoyl-CoA <=> (S)-3-Hydroxyhexadecanoyl-CoA. (S)-3-Hydroxyhexadecanoyl-CoA <=> trans-Hexadec-2-enoyl-CoA + H2O (R04738, EC 4.2.1.17). Catalysed by enoyl-CoA hydratase: RA302_11470, RA302_19120; 3-hydroxyacyl-CoA dehydrogenase / enoyl-CoA hydratase / 3-hydroxybutyryl-CoA epimerase: RA302_02090.
(3) (S)-3-Hydroxyhexadecanoyl-CoA <=> 3-Oxopalmitoyl-CoA. (S)-3-Hydroxyhexadecanoyl-CoA + NAD+ <=> 3-Oxopalmitoyl-CoA + NADH + H+ (R04737, EC 1.1.1.35). Catalysed by 3-hydroxyacyl-CoA dehydrogenase / enoyl-CoA hydratase / 3-hydroxybutyryl-CoA epimerase: RA302_02090.
(4) 3-Oxopalmitoyl-CoA <=> Tetradecanoyl-CoA + Acetyl-CoA. Reaction R03991.
(5) Tetradecanoyl-CoA <=> trans-Tetradec-2-enoyl-CoA. Tetradecanoyl-CoA + FAD <=> trans-Tetradec-2-enoyl-CoA + FADH2 (R03990, EC 1.3.3.6). Catalysed by acyl-CoA oxidase: RA302_08325.
(6) trans-Tetradec-2-enoyl-CoA <=> (S)-3-Hydroxytetradecanoyl-CoA. (S)-3-Hydroxytetradecanoyl-CoA <=> trans-Tetradec-2-enoyl-CoA + H2O (R04740, EC 4.2.1.17). Catalysed by enoyl-CoA hydratase: RA302_11470, RA302_19120; 3-hydroxyacyl-CoA dehydrogenase / enoyl-CoA hydratase / 3-hydroxybutyryl-CoA epimerase: RA302_02090.
(7) (S)-3-Hydroxytetradecanoyl-CoA <=> 3-Oxotetradecanoyl-CoA. (S)-3-Hydroxytetradecanoyl-CoA + NAD+ <=> 3-Oxotetradecanoyl-CoA + NADH (R04739, EC 1.1.1.35). Catalysed by 3-hydroxyacyl-CoA dehydrogenase / enoyl-CoA hydratase / 3-hydroxybutyryl-CoA epimerase: RA302_02090.
(8) 3-Oxotetradecanoyl-CoA <=> Lauroyl-CoA + Acetyl-CoA. Reaction R03858.
(9) Lauroyl-CoA <=> 2-trans-Dodecenoyl-CoA. Lauroyl-CoA + FAD <=> 2-trans-Dodecenoyl-CoA + FADH2 (R03857, EC 1.3.3.6). Catalysed by acyl-CoA oxidase: RA302_08325.
(10) 2-trans-Dodecenoyl-CoA <=> (S)-3-Hydroxydodecanoyl-CoA. (S)-3-Hydroxydodecanoyl-CoA <=> 2-trans-Dodecenoyl-CoA + H2O (R04170, EC 4.2.1.17). Catalysed by enoyl-CoA hydratase: RA302_11470, RA302_19120; 3-hydroxyacyl-CoA dehydrogenase / enoyl-CoA hydratase / 3-hydroxybutyryl-CoA epimerase: RA302_02090.
(11) (S)-3-Hydroxydodecanoyl-CoA <=> 3-Oxododecanoyl-CoA. (S)-3-Hydroxydodecanoyl-CoA + NAD+ <=> 3-Oxododecanoyl-CoA + NADH + H+ (R04741, EC 1.1.1.35). Catalysed by 3-hydroxyacyl-CoA dehydrogenase / enoyl-CoA hydratase / 3-hydroxybutyryl-CoA epimerase: RA302_02090.
(12) 3-Oxododecanoyl-CoA <=> Decanoyl-CoA + Acetyl-CoA. Reaction R04742.
(13) Decanoyl-CoA <=> trans-Dec-2-enoyl-CoA. Decanoyl-CoA + FAD <=> trans-Dec-2-enoyl-CoA + FADH2 (R04754, EC 1.3.3.6). Catalysed by acyl-CoA oxidase: RA302_08325.
(14) trans-Dec-2-enoyl-CoA <=> (S)-Hydroxydecanoyl-CoA. (S)-Hydroxydecanoyl-CoA <=> trans-Dec-2-enoyl-CoA + H2O (R04744, EC 4.2.1.17). Catalysed by enoyl-CoA hydratase: RA302_11470, RA302_19120; 3-hydroxyacyl-CoA dehydrogenase / enoyl-CoA hydratase / 3-hydroxybutyryl-CoA epimerase: RA302_02090.
(15) (S)-Hydroxydecanoyl-CoA <=> 3-Oxodecanoyl-CoA. Reaction R04743.
(16) 3-Oxodecanoyl-CoA <=> Octanoyl-CoA + Acetyl-CoA. Reaction R03778.
(17) Octanoyl-CoA <=> trans-Oct-2-enoyl-CoA. Octanoyl-CoA + FAD <=> trans-Oct-2-enoyl-CoA + FADH2 (R03777, EC 1.3.3.6). Catalysed by acyl-CoA oxidase: RA302_08325.
(18) trans-Oct-2-enoyl-CoA <=> (S)-3-Hydroxyoctanoyl-CoA. (S)-3-Hydroxyoctanoyl-CoA <=> trans-Oct-2-enoyl-CoA + H2O (R04746, EC 4.2.1.17). Catalysed by enoyl-CoA hydratase: RA302_11470, RA302_19120; 3-hydroxyacyl-CoA dehydrogenase / enoyl-CoA hydratase / 3-hydroxybutyryl-CoA epimerase: RA302_02090.
(19) (S)-3-Hydroxyoctanoyl-CoA <=> 3-Oxooctanoyl-CoA. (S)-3-Hydroxyoctanoyl-CoA + NAD+ <=> 3-Oxooctanoyl-CoA + NADH + H+ (R04745, EC 1.1.1.35). Catalysed by 3-hydroxyacyl-CoA dehydrogenase / enoyl-CoA hydratase / 3-hydroxybutyryl-CoA epimerase: RA302_02090.
(20) 3-Oxooctanoyl-CoA <=> Hexanoyl-CoA + Acetyl-CoA. Reaction R04747.
(21) Hexanoyl-CoA <=> trans-Hex-2-enoyl-CoA. Hexanoyl-CoA + FAD <=> trans-Hex-2-enoyl-CoA + FADH2 (R04751, EC 1.3.3.6). Catalysed by acyl-CoA oxidase: RA302_08325.
(22) trans-Hex-2-enoyl-CoA <=> (S)-Hydroxyhexanoyl-CoA. (S)-Hydroxyhexanoyl-CoA <=> trans-Hex-2-enoyl-CoA + H2O (R04749, EC 4.2.1.17). Catalysed by enoyl-CoA hydratase: RA302_11470, RA302_19120; 3-hydroxyacyl-CoA dehydrogenase / enoyl-CoA hydratase / 3-hydroxybutyryl-CoA epimerase: RA302_02090.
(23) (S)-Hydroxyhexanoyl-CoA <=> 3-Oxohexanoyl-CoA. (S)-Hydroxyhexanoyl-CoA + NAD+ <=> 3-Oxohexanoyl-CoA + NADH + H+ (R04748, EC 1.1.1.35). Catalysed by 3-hydroxyacyl-CoA dehydrogenase / enoyl-CoA hydratase / 3-hydroxybutyryl-CoA epimerase: RA302_02090.
(24) 3-Oxohexanoyl-CoA <=> Butanoyl-CoA + Acetyl-CoA. Acetyl-CoA + Butanoyl-CoA <=> CoA + 3-Oxohexanoyl-CoA (R01177, EC 2.3.1.9). Catalysed by acetyl-CoA C-acetyltransferase: RA302_21160, RA302_25720, RA302_27720, RA302_30965.
(25) Butanoyl-CoA <=> Crotonoyl-CoA. Butanoyl-CoA + FAD <=> FADH2 + Crotonoyl-CoA (R01175, EC 1.3.3.6). Catalysed by acyl-CoA oxidase: RA302_08325.
(26) Crotonoyl-CoA <=> (S)-3-Hydroxybutanoyl-CoA. (S)-3-Hydroxybutanoyl-CoA <=> Crotonoyl-CoA + H2O (R03026, EC 4.2.1.17). Catalysed by enoyl-CoA hydratase: RA302_11470, RA302_19120; 3-hydroxyacyl-CoA dehydrogenase / enoyl-CoA hydratase / 3-hydroxybutyryl-CoA epimerase: RA302_02090.
(27) (S)-3-Hydroxybutanoyl-CoA <=> Acetoacetyl-CoA. (S)-3-Hydroxybutanoyl-CoA + NAD+ <=> Acetoacetyl-CoA + NADH + H+ (R01975, EC 1.1.1.35). Catalysed by 3-hydroxyacyl-CoA dehydrogenase / enoyl-CoA hydratase / 3-hydroxybutyryl-CoA epimerase: RA302_02090.
(28) Acetoacetyl-CoA <=> Acetyl-CoA. 2 Acetyl-CoA <=> CoA + Acetoacetyl-CoA (R00238, EC 2.3.1.9). Catalysed by acetyl-CoA C-acetyltransferase: RA302_21160, RA302_25720, RA302_27720, RA302_30965.

[De novo purine biosynthesis, PRPP + glutamine => IMP (module M00048, complete in this genome)]
(1) 5-Phospho-alpha-D-ribose 1-diphosphate + L-Glutamine <=> 5-Phosphoribosylamine. 5-Phosphoribosylamine + Diphosphate + L-Glutamate <=> L-Glutamine + 5-Phospho-alpha-D-ribose 1-diphosphate + H2O (R01072, EC 2.4.2.14). Catalysed by amidophosphoribosyltransferase: purF (RA302_23635).
(2) 5-Phosphoribosylamine <=> 5'-Phosphoribosylglycinamide. ATP + 5-Phosphoribosylamine + Glycine <=> ADP + Orthophosphate + 5'-Phosphoribosylglycinamide (R04144, EC 6.3.4.13). Catalysed by phosphoribosylamine---glycine ligase: purD (RA302_04900).
(3) 5'-Phosphoribosylglycinamide <=> 5'-Phosphoribosyl-N-formylglycinamide. 10-Formyltetrahydrofolate + 5'-Phosphoribosylglycinamide <=> Tetrahydrofolate + 5'-Phosphoribosyl-N-formylglycinamide (R04325, EC 2.1.2.2). Catalysed by phosphoribosylglycinamide formyltransferase 1: purN (RA302_21560). Alternatively: Formate + ATP + 5'-Phosphoribosylglycinamide <=> ADP + Orthophosphate + 5'-Phosphoribosyl-N-formylglycinamide (R06974, EC 6.3.1.21). Catalysed by phosphoribosylglycinamide formyltransferase 2: purT (RA302_07190).
(4) 5'-Phosphoribosyl-N-formylglycinamide <=> 2-(Formamido)-N1-(5'-phosphoribosyl)acetamidine. ATP + 5'-Phosphoribosyl-N-formylglycinamide + L-Glutamine + H2O <=> ADP + Orthophosphate + 2-(Formamido)-N1-(5'-phosphoribosyl)acetamidine + L-Glutamate (R04463, EC 6.3.5.3). Catalysed by phosphoribosylformylglycinamidine synthase subunit PurS: purS (RA302_05075); phosphoribosylformylglycinamidine synthase subunit PurQ / glutaminase: purQ (RA302_05080); phosphoribosylformylglycinamidine synthase subunit PurL: purL (RA302_23655).
(5) 2-(Formamido)-N1-(5'-phosphoribosyl)acetamidine <=> Aminoimidazole ribotide. ATP + 2-(Formamido)-N1-(5'-phosphoribosyl)acetamidine <=> ADP + Orthophosphate + Aminoimidazole ribotide (R04208, EC 6.3.3.1). Catalysed by phosphoribosylformylglycinamidine cyclo-ligase: purM (RA302_23615).
(6) Aminoimidazole ribotide <=> 5-Carboxyamino-1-(5-phospho-D-ribosyl)imidazole. Reaction R07404.
(7) 5-Carboxyamino-1-(5-phospho-D-ribosyl)imidazole <=> 1-(5-Phospho-D-ribosyl)-5-amino-4-imidazolecarboxylate (R07405, EC 5.4.99.18). Catalysed by 5-(carboxyamino)imidazole ribonucleotide mutase: purE (RA302_10590).
(8) 1-(5-Phospho-D-ribosyl)-5-amino-4-imidazolecarboxylate <=> 1-(5'-Phosphoribosyl)-5-amino-4-(N-succinocarboxamide)-imidazole. Reaction R04591.
(9) 1-(5'-Phosphoribosyl)-5-amino-4-(N-succinocarboxamide)-imidazole <=> 1-(5'-Phosphoribosyl)-5-amino-4-imidazolecarboxamide. 1-(5'-Phosphoribosyl)-5-amino-4-(N-succinocarboxamide)-imidazole <=> Fumarate + 1-(5'-Phosphoribosyl)-5-amino-4-imidazolecarboxamide (R04559, EC 4.3.2.2). Catalysed by adenylosuccinate lyase: purB (RA302_04970).
(10) 1-(5'-Phosphoribosyl)-5-amino-4-imidazolecarboxamide <=> 1-(5'-Phosphoribosyl)-5-formamido-4-imidazolecarboxamide. 10-Formyltetrahydrofolate + 1-(5'-Phosphoribosyl)-5-amino-4-imidazolecarboxamide <=> Tetrahydrofolate + 1-(5'-Phosphoribosyl)-5-formamido-4-imidazolecarboxamide (R04560, EC 2.1.2.3). Catalysed by phosphoribosylaminoimidazolecarboxamide formyltransferase / IMP cyclohydrolase: purH (RA302_21555).
(11) 1-(5'-Phosphoribosyl)-5-formamido-4-imidazolecarboxamide <=> IMP. IMP + H2O <=> 1-(5'-Phosphoribosyl)-5-formamido-4-imidazolecarboxamide (R01127, EC 3.5.4.10). Catalysed by phosphoribosylaminoimidazolecarboxamide formyltransferase / IMP cyclohydrolase: purH.

[Valine/isoleucine biosynthesis, pyruvate => valine / 2-oxobutanoate => isoleucine (module M00019, complete in this genome)]
(1) Pyruvate <=> (S)-2-Acetolactate. (S)-2-Acetolactate + CO2 <=> 2 Pyruvate (R00226, EC 2.2.1.6). Catalysed by acetolactate synthase I/III small subunit: ilvN (RA302_11640).
(2) (S)-2-Acetolactate <=> 3-Hydroxy-3-methyl-2-oxobutanoic acid (R05071, EC 1.1.1.86). Catalysed by ketol-acid reductoisomerase: ilvC (RA302_11645).
(3) 3-Hydroxy-3-methyl-2-oxobutanoic acid => (R)-2,3-Dihydroxy-3-methylbutanoate. (R)-2,3-Dihydroxy-3-methylbutanoate + NADP+ <=> 3-Hydroxy-3-methyl-2-oxobutanoic acid + NADPH + H+ (R04440, EC 1.1.1.86). Catalysed by ketol-acid reductoisomerase: ilvC.
- Alternative to steps 2-3: (S)-2-Acetolactate => (R)-2,3-Dihydroxy-3-methylbutanoate. (R)-2,3-Dihydroxy-3-methylbutanoate + NADP+ <=> (S)-2-Acetolactate + NADPH + H+ (R04439, EC 1.1.1.86). Catalysed by ketol-acid reductoisomerase: ilvC.
(4) (R)-2,3-Dihydroxy-3-methylbutanoate <=> 3-Methyl-2-oxobutanoic acid. (R)-2,3-Dihydroxy-3-methylbutanoate <=> 3-Methyl-2-oxobutanoic acid + H2O (R04441, EC 4.2.1.9). Catalysed by dihydroxy-acid dehydratase: ilvD (RA302_11625), ilvD (RA302_24580).
(5) 3-Methyl-2-oxobutanoic acid <=> L-Valine. Reaction R01214.
(6) New starting compound: 2-Oxobutanoate <=> (S)-2-Aceto-2-hydroxybutanoate. Pyruvate + 2-Oxobutanoate <=> (S)-2-Aceto-2-hydroxybutanoate + CO2 (R08648, EC 2.2.1.6). Catalysed by acetolactate synthase I/III small subunit: ilvN.
(7) (S)-2-Aceto-2-hydroxybutanoate <=> (R)-3-Hydroxy-3-methyl-2-oxopentanoate (R05069, EC 1.1.1.86). Catalysed by ketol-acid reductoisomerase: ilvC.
(8) (R)-3-Hydroxy-3-methyl-2-oxopentanoate => (R)-2,3-Dihydroxy-3-methylpentanoate. (R)-2,3-Dihydroxy-3-methylpentanoate + NADP+ <=> (R)-3-Hydroxy-3-methyl-2-oxopentanoate + NADPH + H+ (R05068, EC 1.1.1.86). Catalysed by ketol-acid reductoisomerase: ilvC.
(9) (R)-2,3-Dihydroxy-3-methylpentanoate <=> (S)-3-Methyl-2-oxopentanoic acid. (R)-2,3-Dihydroxy-3-methylpentanoate <=> (S)-3-Methyl-2-oxopentanoic acid + H2O (R05070, EC 4.2.1.9). Catalysed by dihydroxy-acid dehydratase: ilvD.
(10) (S)-3-Methyl-2-oxopentanoic acid <=> L-Isoleucine. Reaction R02199.

[Glycolysis (Embden-Meyerhof pathway), glucose => pyruvate (module M00001, complete in this genome)]
(1) alpha-D-Glucose <=> alpha-D-Glucose 6-phosphate. ATP + alpha-D-Glucose <=> ADP + alpha-D-Glucose 6-phosphate (R01786, EC 2.7.1.2). Catalysed by glucokinase: RA302_05345. Alternatively: Polyphosphate + alpha-D-Glucose <=> Polyphosphate + alpha-D-Glucose 6-phosphate (R02189, EC 2.7.1.63). Catalysed by polyphosphate glucokinase: RA302_13425.
(2) alpha-D-Glucose 6-phosphate <=> D-Fructose 6-phosphate (R13199, EC 5.3.1.9). Catalysed by glucose-6-phosphate isomerase: pgi (RA302_21615).
(3) D-Fructose 6-phosphate <=> D-Fructose 1,6-bisphosphate. ATP + D-Fructose 6-phosphate <=> ADP + D-Fructose 1,6-bisphosphate (R00756, EC 2.7.1.11). Catalysed by ATP-dependent phosphofructokinase / diphosphate-dependent phosphofructokinase: RA302_11595.
(4) D-Fructose 1,6-bisphosphate <=> Glycerone phosphate + D-Glyceraldehyde 3-phosphate (R01068, EC 4.1.2.13). Catalysed by fructose-bisphosphate aldolase, class II: fbaA (RA302_07050).
(5) Glycerone phosphate <=> D-Glyceraldehyde 3-phosphate. D-Glyceraldehyde 3-phosphate <=> Glycerone phosphate (R01015, EC 5.3.1.1). Catalysed by triosephosphate isomerase (TIM): tpiA (RA302_14340).
(6) D-Glyceraldehyde 3-phosphate <=> 3-Phospho-D-glyceroyl phosphate. D-Glyceraldehyde 3-phosphate + Orthophosphate + NAD+ <=> 3-Phospho-D-glyceroyl phosphate + NADH + H+ (R01061, EC 1.2.1.12). Catalysed by glyceraldehyde 3-phosphate dehydrogenase (phosphorylating): gap (RA302_14330).
(7) 3-Phospho-D-glyceroyl phosphate <=> 3-Phospho-D-glycerate. Reaction R01512.
(8) 3-Phospho-D-glycerate <=> 2-Phospho-D-glycerate. Reaction R01518.
(9) 2-Phospho-D-glycerate <=> Phosphoenolpyruvate. 2-Phospho-D-glycerate <=> Phosphoenolpyruvate + H2O (R00658, EC 4.2.1.11). Catalysed by enolase 1/2/3: eno (RA302_20805), eno (RA302_30560).
(10) Phosphoenolpyruvate <=> Pyruvate. ATP + Pyruvate <=> ADP + Phosphoenolpyruvate (R00200, EC 2.7.1.40). Catalysed by pyruvate kinase: pyk (RA302_15865).

[Meromycolic acid biosynthesis, initiation and elongation FAS II (KasA) (module M00885, complete in this genome)]
(1) Acetyl-CoA <=> Malonyl-CoA. ATP + Acetyl-CoA + HCO3- <=> ADP + Orthophosphate + Malonyl-CoA (R00742, EC 6.4.1.2). Catalysed by acetyl-CoA carboxylase biotin carboxyl carrier protein: RA302_10835; acetyl-CoA/propionyl-CoA/long-chain acyl-CoA carboxylase, biotin carboxylase, biotin carboxyl carrier protein: RA302_10500; acetyl-CoA/propionyl-CoA carboxylase carboxyl transferase subunit: RA302_17595.
(2) Malonyl-CoA + Acyl-carrier protein <=> Malonyl-[acyl-carrier protein]. Reaction R01626.
(3) Long-chain acyl-CoA + Malonyl-[acyl-carrier protein] => Long-chain 3-oxoacyl-[acyl-carrier protein]. Reaction R13257.
(4) From the product of step 2: Long-chain acyl-[acyl-carrier protein] + Malonyl-[acyl-carrier protein] => Long-chain 3-oxoacyl-[acyl-carrier protein]. Reaction R13258.
(5) Long-chain 3-oxoacyl-[acyl-carrier protein] => Long-chain (3R)-3-hydroxyacyl-[acyl-carrier protein]. Long-chain (3R)-3-hydroxyacyl-[acyl-carrier protein] + NADP+ <=> Long-chain 3-oxoacyl-[acyl-carrier protein] + NADPH + H+ (R13259, EC 1.1.1.-). Catalysed by meromycolic acid 3-oxoacyl-[acyl-carrier protein] reductase: fabG1 (RA302_14560).
(6) Long-chain (3R)-3-hydroxyacyl-[acyl-carrier protein] => Long-chain trans-2-enoyl-[acyl-carrier protein]. Long-chain (3R)-3-hydroxyacyl-[acyl-carrier protein] <=> Long-chain trans-2-enoyl-[acyl-carrier protein] + H2O (R13260, EC 4.2.1.-). Catalysed by meromycolic acid (3R)-3-hydroxyacyl-[acyl-carrier protein] dehydratase HadA: hadA (RA302_08585); meromycolic acid (3R)-3-hydroxyacyl-[acyl-carrier protein] dehydratase HadB: hadB (RA302_08590).
(7) Long-chain trans-2-enoyl-[acyl-carrier protein] => Long-chain acyl-[acyl-carrier protein]. Long-chain acyl-[acyl-carrier protein] + NAD+ <=> Long-chain trans-2-enoyl-[acyl-carrier protein] + NADH + H+ (R13261, EC 1.3.1.118). Catalysed by meromycolic acid enoyl-[acyl-carrier protein] reductase: inhA (RA302_14565).
(8) From the product of step 2: Very-long-chain acyl-[acyl-carrier protein] + Malonyl-[acyl-carrier protein] => Very-long-chain 3-oxoacyl-[acyl-carrier protein]. Reaction R13262.
(9) Very-long-chain 3-oxoacyl-[acyl-carrier protein] => Very-long-chain (3R)-3-hydroxyacyl-[acyl-carrier protein]. Very-long-chain (3R)-3-hydroxyacyl-[acyl-carrier protein] + NADP+ <=> Very-long-chain 3-oxoacyl-[acyl-carrier protein] + NADPH + H+ (R13263, EC 1.1.1.-). Catalysed by meromycolic acid 3-oxoacyl-[acyl-carrier protein] reductase: fabG1.
(10) Very-long-chain (3R)-3-hydroxyacyl-[acyl-carrier protein] => Very-long-chain trans-2-enoyl-[acyl-carrier protein]. Very-long-chain (3R)-3-hydroxyacyl-[acyl-carrier protein] <=> Very-long-chain trans-2-enoyl-[acyl-carrier protein] + H2O (R13264, EC 4.2.1.-). Catalysed by meromycolic acid (3R)-3-hydroxyacyl-[acyl-carrier protein] dehydratase HadA: hadA; meromycolic acid (3R)-3-hydroxyacyl-[acyl-carrier protein] dehydratase HadB: hadB.
(11) Very-long-chain trans-2-enoyl-[acyl-carrier protein] => Very-long-chain acyl-[acyl-carrier protein]. Very-long-chain acyl-[acyl-carrier protein] + NAD+ <=> Very-long-chain trans-2-enoyl-[acyl-carrier protein] + NADH + H+ (R13265, EC 1.3.1.118). Catalysed by meromycolic acid enoyl-[acyl-carrier protein] reductase: inhA.
(12) From the product of step 2: Ultra-long-chain mono-unsaturated acyl-[acyl-carrier protein] + Malonyl-[acyl-carrier protein] <=> Ultra-long-chain mono-unsaturated 3-oxo-fatty acyl-[acyl-carrier protein]. Reaction R13266.
(13) Ultra-long-chain mono-unsaturated 3-oxo-fatty acyl-[acyl-carrier protein] <=> Ultra-long-chain mono-unsaturated (3R)-3-hydroxyacyl-[acyl-carrier protein]. Ultra-long-chain mono-unsaturated (3R)-3-hydroxyacyl-[acyl-carrier protein] + NADP+ <=> Ultra-long-chain mono-unsaturated 3-oxo-fatty acyl-[acyl-carrier protein] + NADPH + H+ (R13267, EC 1.1.1.-). Catalysed by meromycolic acid 3-oxoacyl-[acyl-carrier protein] reductase: fabG1.
(14) Ultra-long-chain mono-unsaturated (3R)-3-hydroxyacyl-[acyl-carrier protein] <=> Ultra-long-chain mono-unsaturated trans-2-enoyl-[acyl-carrier protein]. Ultra-long-chain mono-unsaturated (3R)-3-hydroxyacyl-[acyl-carrier protein] <=> Ultra-long-chain mono-unsaturated trans-2-enoyl-[acyl-carrier protein] + H2O (R13268, EC 4.2.1.-). Catalysed by meromycolic acid (3R)-3-hydroxyacyl-[acyl-carrier protein] dehydratase HadA: hadA; meromycolic acid (3R)-3-hydroxyacyl-[acyl-carrier protein] dehydratase HadB: hadB.
(15) Ultra-long-chain mono-unsaturated trans-2-enoyl-[acyl-carrier protein] <=> Ultra-long-chain mono-unsaturated acyl-[acyl-carrier protein]. Ultra-long-chain mono-unsaturated acyl-[acyl-carrier protein] + NAD+ <=> Ultra-long-chain mono-unsaturated trans-2-enoyl-[acyl-carrier protein] + NADH + H+ (R13269, EC 1.3.1.118). Catalysed by meromycolic acid enoyl-[acyl-carrier protein] reductase: inhA.

[Histidine biosynthesis, PRPP => histidine (module M00026, complete in this genome)]
(1) 5-Phospho-alpha-D-ribose 1-diphosphate <=> 1-(5-Phospho-D-ribosyl)-ATP. 1-(5-Phospho-D-ribosyl)-ATP + Diphosphate <=> ATP + 5-Phospho-alpha-D-ribose 1-diphosphate (R01071, EC 2.4.2.17). Catalysed by ATP phosphoribosyltransferase: hisG (RA302_15095).
(2) 1-(5-Phospho-D-ribosyl)-ATP <=> Phosphoribosyl-AMP. Reaction R04035.
(3) Phosphoribosyl-AMP <=> 5-(5-Phospho-D-ribosylaminoformimino)-1-(5-phosphoribosyl)-imidazole-4-carboxamide. Phosphoribosyl-AMP + H2O <=> 5-(5-Phospho-D-ribosylaminoformimino)-1-(5-phosphoribosyl)-imidazole-4-carboxamide (R04037, EC 3.5.4.19). Catalysed by phosphoribosyl-AMP cyclohydrolase: hisI (RA302_16410).
(4) 5-(5-Phospho-D-ribosylaminoformimino)-1-(5-phosphoribosyl)-imidazole-4-carboxamide <=> N-(5'-Phospho-D-1'-ribulosylformimino)-5-amino-1-(5''-phospho-D-ribosyl)-4-imidazolecarboxamide (R04640, EC 5.3.1.16). Catalysed by phosphoribosyl isomerase A: priA (RA302_16440).
(5) N-(5'-Phospho-D-1'-ribulosylformimino)-5-amino-1-(5''-phospho-D-ribosyl)-4-imidazolecarboxamide <=> D-erythro-1-(Imidazol-4-yl)glycerol 3-phosphate. N-(5'-Phospho-D-1'-ribulosylformimino)-5-amino-1-(5''-phospho-D-ribosyl)-4-imidazolecarboxamide + L-Glutamine <=> D-erythro-1-(Imidazol-4-yl)glycerol 3-phosphate + 1-(5'-Phosphoribosyl)-5-amino-4-imidazolecarboxamide + L-Glutamate (R04558, EC 4.3.2.10). Catalysed by imidazole glycerol-phosphate synthase subunit HisF: hisF (RA302_16430); imidazole glycerol-phosphate synthase subunit HisH: hisH (RA302_16450).
(6) D-erythro-1-(Imidazol-4-yl)glycerol 3-phosphate <=> 3-(Imidazol-4-yl)-2-oxopropyl phosphate. D-erythro-1-(Imidazol-4-yl)glycerol 3-phosphate <=> 3-(Imidazol-4-yl)-2-oxopropyl phosphate + H2O (R03457, EC 4.2.1.19). Catalysed by imidazoleglycerol-phosphate dehydratase: hisB (RA302_16465).
(7) 3-(Imidazol-4-yl)-2-oxopropyl phosphate <=> L-Histidinol phosphate. Reaction R03243.
(8) L-Histidinol phosphate <=> L-Histidinol. L-Histidinol phosphate + H2O <=> L-Histidinol + Orthophosphate (R03013, EC 3.1.3.15). Catalysed by histidinol-phosphatase: hisN (RA302_11135), hisN (RA302_34390).
(9) L-Histidinol <=> L-Histidinal. L-Histidinol + NAD+ <=> L-Histidinal + NADH + H+ (R03012, EC 1.1.1.23). Catalysed by histidinol dehydrogenase: hisD (RA302_16475).
(10) L-Histidinal <=> L-Histidine. L-Histidinal + H2O + NAD+ <=> L-Histidine + NADH + H+ (R01163, EC 1.1.1.23). Catalysed by histidinol dehydrogenase: hisD.

[Shikimate pathway, phosphoenolpyruvate + erythrose-4P => chorismate (module M00022, complete in this genome)]
(1) Phosphoenolpyruvate + D-Erythrose 4-phosphate <=> 2-Dehydro-3-deoxy-D-arabino-heptonate 7-phosphate. Phosphoenolpyruvate + D-Erythrose 4-phosphate + H2O <=> 2-Dehydro-3-deoxy-D-arabino-heptonate 7-phosphate + Orthophosphate (R01826, EC 2.5.1.54). Catalysed by 3-deoxy-7-phosphoheptulonate synthase: RA302_17105.
(2) 2-Dehydro-3-deoxy-D-arabino-heptonate 7-phosphate <=> 3-Dehydroquinate. 2-Dehydro-3-deoxy-D-arabino-heptonate 7-phosphate <=> 3-Dehydroquinate + Orthophosphate (R03083, EC 4.2.3.4). Catalysed by 3-dehydroquinate synthase: aroB (RA302_14150).
(3) 3-Dehydroquinate <=> 3-Dehydroshikimate. 3-Dehydroquinate <=> 3-Dehydroshikimate + H2O (R03084, EC 4.2.1.10). Catalysed by 3-dehydroquinate dehydratase II: aroQ (RA302_14155), aroQ (RA302_18270).
(4) 3-Dehydroshikimate <=> Shikimate. Reaction R02413.
(5) Shikimate <=> Shikimate 3-phosphate. Reaction R02412.
(6) Shikimate 3-phosphate <=> 5-O-(1-Carboxyvinyl)-3-phosphoshikimate. Phosphoenolpyruvate + Shikimate 3-phosphate <=> Orthophosphate + 5-O-(1-Carboxyvinyl)-3-phosphoshikimate (R03460, EC 2.5.1.19). Catalysed by 3-phosphoshikimate 1-carboxyvinyltransferase: aroA (RA302_10805).
(7) 5-O-(1-Carboxyvinyl)-3-phosphoshikimate <=> Chorismate. 5-O-(1-Carboxyvinyl)-3-phosphoshikimate <=> Chorismate + Orthophosphate (R01714, EC 4.2.3.5). Catalysed by chorismate synthase: aroC (RA302_14140).

[Ornithine biosynthesis, glutamate => ornithine (module M00028, complete in this genome)]
(1) L-Glutamate <=> N-Acetyl-L-glutamate. Acetyl-CoA + L-Glutamate <=> CoA + N-Acetyl-L-glutamate (R00259, EC 2.3.1.1). Catalysed by glutamate N-acetyltransferase / amino-acid N-acetyltransferase: argJ (RA302_15610).
(2) N-Acetyl-L-glutamate <=> N-Acetyl-L-glutamate 5-phosphate. ATP + N-Acetyl-L-glutamate <=> ADP + N-Acetyl-L-glutamate 5-phosphate (R02649, EC 2.7.2.8). Catalysed by acetylglutamate kinase: argB (RA302_15605).
(3) N-Acetyl-L-glutamate 5-phosphate <=> N-Acetyl-L-glutamate 5-semialdehyde. N-Acetyl-L-glutamate 5-semialdehyde + Orthophosphate + NADP+ <=> N-Acetyl-L-glutamate 5-phosphate + NADPH + H+ (R03443, EC 1.2.1.38). Catalysed by N-acetyl-gamma-glutamyl-phosphate reductase: argC (RA302_15615).
(4) N-Acetyl-L-glutamate 5-semialdehyde <=> N-Acetylornithine. Reaction R02283.
(5) N-Acetylornithine <=> L-Ornithine. N-Acetylornithine + H2O <=> Acetate + L-Ornithine (R00669, EC 3.5.1.16). Catalysed by acetylornithine deacetylase: argE (RA302_01940). Alternatively: N-Acetylornithine + L-Glutamate <=> L-Ornithine + N-Acetyl-L-glutamate (R02282, EC 2.3.1.35). Catalysed by glutamate N-acetyltransferase / amino-acid N-acetyltransferase: argJ.

[Guanine ribonucleotide biosynthesis, IMP => GDP,GTP (module M00050, complete in this genome)]
(1) IMP <=> Xanthosine 5'-phosphate. IMP + NAD+ + H2O <=> Xanthosine 5'-phosphate + NADH + H+ (R01130, EC 1.1.1.205). Catalysed by IMP dehydrogenase: RA302_09645.
(2) Xanthosine 5'-phosphate <=> GMP. ATP + Xanthosine 5'-phosphate + Ammonia <=> AMP + Diphosphate + GMP (R01230, EC 6.3.5.2). Catalysed by GMP synthase (glutamine-hydrolysing): guaA (RA302_09665). Alternatively: ATP + Xanthosine 5'-phosphate + L-Glutamine + H2O <=> AMP + Diphosphate + GMP + L-Glutamate (R01231, EC 6.3.5.2). Catalysed by GMP synthase (glutamine-hydrolysing): guaA.
(3) GMP <=> GDP. ATP + GMP <=> ADP + GDP (R00332, EC 2.7.4.8). Catalysed by guanylate kinase: gmk (RA302_14225).
(4) GDP <=> GTP. ATP + GDP <=> ADP + GTP (R00330, EC 2.7.4.6). Catalysed by nucleoside-diphosphate kinase: ndk (RA302_18210).

[Pentose phosphate pathway, oxidative phase, glucose-6P => ribulose-5P (module M00006, complete in this genome)]
(1) beta-D-Glucose 6-phosphate <=> D-Glucono-1,5-lactone 6-phosphate. beta-D-Glucose 6-phosphate + NADP+ <=> D-Glucono-1,5-lactone 6-phosphate + NADPH + H+ (R02736, EC 1.1.1.363, 1.1.1.49). Catalysed by glucose-6-phosphate 1-dehydrogenase: zwf (RA302_14405). Alternatively: beta-D-Glucose 6-phosphate + NAD+ <=> D-Glucono-1,5-lactone 6-phosphate + NADH + H+ (R10907, EC 1.1.1.363). Catalysed by glucose-6-phosphate 1-dehydrogenase: zwf.
(2) D-Glucono-1,5-lactone 6-phosphate <=> 6-Phospho-D-gluconate. D-Glucono-1,5-lactone 6-phosphate + H2O <=> 6-Phospho-D-gluconate (R02035, EC 3.1.1.31). Catalysed by 6-phosphogluconolactonase: pgl (RA302_14395).
(3) 6-Phospho-D-gluconate <=> D-Ribulose 5-phosphate. 6-Phospho-D-gluconate + NADP+ <=> D-Ribulose 5-phosphate + CO2 + NADPH + H+ (R01528, EC 1.1.1.44). Catalysed by 6-phosphogluconate dehydrogenase: gnd (RA302_00015), gndA (RA302_14695). Alternatively: 6-Phospho-D-gluconate + NAD+ <=> D-Ribulose 5-phosphate + CO2 + NADH + H+ (R10221, EC 1.1.1.343). Catalysed by 6-phosphogluconate dehydrogenase: gnd, gndA.

[Lysine biosynthesis, succinyl-DAP pathway, aspartate => lysine (module M00016, complete in this genome)]
(1) L-Aspartate <=> 4-Phospho-L-aspartate. Reaction R00480.
(2) 4-Phospho-L-aspartate <=> L-Aspartate 4-semialdehyde. Reaction R02291.
(3) L-Aspartate 4-semialdehyde <=> (2S,4S)-4-Hydroxy-2,3,4,5-tetrahydrodipicolinate. Reaction R10147.
(4) (2S,4S)-4-Hydroxy-2,3,4,5-tetrahydrodipicolinate <=> 2,3,4,5-Tetrahydrodipicolinate. 2,3,4,5-Tetrahydrodipicolinate + NAD+ + H2O <=> (2S,4S)-4-Hydroxy-2,3,4,5-tetrahydrodipicolinate + NADH + H+ (R04198, EC 1.17.1.8). Catalysed by 4-hydroxy-tetrahydrodipicolinate reductase: dapB (RA302_12790). Alternatively: 2,3,4,5-Tetrahydrodipicolinate + NADP+ + H2O <=> (2S,4S)-4-Hydroxy-2,3,4,5-tetrahydrodipicolinate + NADPH + H+ (R04199, EC 1.17.1.8). Catalysed by 4-hydroxy-tetrahydrodipicolinate reductase: dapB.
(5) 2,3,4,5-Tetrahydrodipicolinate <=> N-Succinyl-2-L-amino-6-oxoheptanedioate. Succinyl-CoA + 2,3,4,5-Tetrahydrodipicolinate + H2O <=> CoA + N-Succinyl-2-L-amino-6-oxoheptanedioate (R04365, EC 2.3.1.117). Catalysed by 2,3,4,5-tetrahydropyridine-2,6-dicarboxylate N-succinyltransferase: dapD (RA302_20245).
(6) N-Succinyl-2-L-amino-6-oxoheptanedioate <=> N-Succinyl-LL-2,6-diaminoheptanedioate. Reaction R04475.
(7) N-Succinyl-LL-2,6-diaminoheptanedioate <=> LL-2,6-Diaminoheptanedioate. Reaction R02734.
(8) LL-2,6-Diaminoheptanedioate <=> meso-2,6-Diaminoheptanedioate (R02735, EC 5.1.1.7). Catalysed by diaminopimelate epimerase: dapF (RA302_13165).
(9) meso-2,6-Diaminoheptanedioate <=> L-Lysine. meso-2,6-Diaminoheptanedioate <=> L-Lysine + CO2 (R00451, EC 4.1.1.20). Catalysed by diaminopimelate decarboxylase: lysA (RA302_18630), lysA (RA302_18975).

[Coenzyme A biosynthesis, pantothenate => CoA (module M00120, complete in this genome)]
(1) Pantothenate <=> D-4'-Phosphopantothenate. ATP + Pantothenate <=> ADP + D-4'-Phosphopantothenate (R03018, EC 2.7.1.33). Catalysed by type I pantothenate kinase: coaA (RA302_20650).
(2) D-4'-Phosphopantothenate <=> (R)-4'-Phosphopantothenoyl-L-cysteine. CTP + D-4'-Phosphopantothenate + L-Cysteine <=> CMP + Diphosphate + (R)-4'-Phosphopantothenoyl-L-cysteine (R04231, EC 6.3.2.5). Catalysed by phosphopantothenoylcysteine decarboxylase / phosphopantothenate---cysteine ligase: coaBC (RA302_14235).
(3) (R)-4'-Phosphopantothenoyl-L-cysteine <=> Pantetheine 4'-phosphate. (R)-4'-Phosphopantothenoyl-L-cysteine <=> Pantetheine 4'-phosphate + CO2 (R03269, EC 4.1.1.36). Catalysed by phosphopantothenoylcysteine decarboxylase / phosphopantothenate---cysteine ligase: coaBC.
(4) Pantetheine 4'-phosphate <=> Dephospho-CoA. ATP + Pantetheine 4'-phosphate <=> Diphosphate + Dephospho-CoA (R03035, EC 2.7.7.3). Catalysed by pantetheine-phosphate adenylyltransferase: coaD (RA302_11790).
(5) Dephospho-CoA <=> CoA. ATP + Dephospho-CoA <=> ADP + CoA (R00130, EC 2.7.1.24). Catalysed by dephospho-CoA kinase: coaE (RA302_15745).

[Cobalamin biosynthesis, cobyrinate a,c-diamide => cobalamin (module M00122, complete in this genome)]
(1) Cob(II)yrinate a,c diamide <=> Adenosyl cobyrinate a,c diamide. 2 ATP + 2 Cob(II)yrinate a,c diamide + [Reduced NADPH---hemoprotein reductase] <=> 2 Triphosphate + 2 Adenosyl cobyrinate a,c diamide + [Oxidized NADPH---hemoprotein reductase] (R12184, EC 2.5.1.17). Catalysed by cob(I)alamin adenosyltransferase: cobO (RA302_12410).
(2) Adenosyl cobyrinate a,c diamide <=> Adenosyl cobyrinate hexaamide. Reaction R05225.
(3) Adenosyl cobyrinate hexaamide <=> Adenosyl cobinamide. Reaction R07302.
(4) Adenosyl cobinamide <=> Adenosyl cobinamide phosphate. Adenosyl cobinamide + ATP <=> Adenosyl cobinamide phosphate + ADP (R05221, EC 2.7.1.156). Catalysed by adenosylcobinamide kinase / adenosylcobinamide-phosphate guanylyltransferase: cobU (RA302_17255), cobU (RA302_26035). Alternatively: Adenosyl cobinamide + GTP <=> Adenosyl cobinamide phosphate + GDP (R06558, EC 2.7.1.156). Catalysed by adenosylcobinamide kinase / adenosylcobinamide-phosphate guanylyltransferase: cobU.
(5) Adenosyl cobinamide phosphate <=> Adenosine-GDP-cobinamide. Adenosyl cobinamide phosphate + GTP <=> Adenosine-GDP-cobinamide + Diphosphate (R05222, EC 2.7.7.62). Catalysed by adenosylcobinamide kinase / adenosylcobinamide-phosphate guanylyltransferase: cobU.
(6) New starting compound: Dimethylbenzimidazole <=> N1-(5-Phospho-alpha-D-ribosyl)-5,6-dimethylbenzimidazole. Nicotinate D-ribonucleotide + Dimethylbenzimidazole <=> Nicotinate + N1-(5-Phospho-alpha-D-ribosyl)-5,6-dimethylbenzimidazole + H+ (R04148, EC 2.4.2.21). Catalysed by nicotinate-nucleotide--dimethylbenzimidazole phosphoribosyltransferase: cobT (RA302_17260).
(7) N1-(5-Phospho-alpha-D-ribosyl)-5,6-dimethylbenzimidazole <=> alpha-Ribazole. Reaction R04594.
(8) Adenosine-GDP-cobinamide + alpha-Ribazole <=> Cobamide coenzyme. Reaction R05223.

[Pyrimidine deoxyribonucleotide biosynthesis, UDP => dTTP (module M00938, complete in this genome)]
(1) UDP <=> dUDP. dUDP + Thioredoxin disulfide + H2O <=> Thioredoxin + UDP (R02018, EC 1.17.4.1). Catalysed by ribonucleoside-diphosphate reductase alpha chain: nrdE (RA302_11400).
(2) dUDP <=> dUTP. ATP + dUDP <=> ADP + dUTP (R02331, EC 2.7.4.6). Catalysed by nucleoside-diphosphate kinase: ndk.
(3) dUTP <=> dUMP. dUTP + H2O <=> dUMP + Diphosphate (R02100, EC 3.6.1.23). Catalysed by dUTP diphosphatase: dut (RA302_13450).
(4) dUMP <=> dTMP. 5,10-Methylenetetrahydrofolate + dUMP + NADPH + H+ <=> Tetrahydrofolate + dTMP + NADP+ (R06613, EC 2.1.1.148). Catalysed by thymidylate synthase (FAD): thyX (RA302_12995).
(5) dTMP <=> dTDP. Reaction R02094.
